A KEGG organism pathway
Organism: Mesomycoplasma hyorhinis GDL-1 (Prokaryotes > Bacteria > Mycoplasmatota > Mesomycoplasma)
Projected from a reference pathway through KEGG orthologs, so not all of it need apply to this organism.

Reactions
- L-Selenocysteine => L-Alanine + Hydrogen selenide. L-Selenocysteine + Reduced acceptor <=> Hydrogen selenide + L-Alanine + Acceptor (R03599, EC 4.4.1.16). Catalysed by cysteine desulfurase / selenocysteine lyase: MYM_0276.
- L-Selenomethionine => Selenomethionyl-tRNA(Met). ATP + L-Selenomethionine + tRNA(Met) <=> AMP + Diphosphate + Selenomethionyl-tRNA(Met) (R04773, EC 6.1.1.10). Catalysed by methionyl-tRNA synthetase: metG (MYM_0247).
- Selenite => Hydrogen selenide. Hydrogen selenide + 3 NADP+ + 3 H2O <=> Selenite + 3 NADPH + 5 H+ (R03596, EC 1.8.1.9). Catalysed by thioredoxin reductase (NADPH): trxB (MYM_0463).
- Methylselenic acid => Methaneselenol. 2 NADPH + 2 H+ + Methylselenic acid <=> 2 NADP+ + 2 H2O + Methaneselenol (R09372, EC 1.8.1.9). Catalysed by thioredoxin reductase (NADPH): trxB.

The pathway described above: Selenocompound metabolism - Mesomycoplasma hyorhinis GDL-1
KEGG pathway mhh00450
Class: Metabolism > Metabolism of other amino acids
